CL_bin_1_pep (JianfengLiu1/Biohydrogen_GEMs_iMeta): Glycine, serine and threonine metabolism
Organism: an organism or community that the file does not name
3 reactions and 2 genes.
The model file names no subsystems; reactions are grouped by the subsystem or pathway that their identifiers have in BiGG, VMH, KEGG or MetaCyc, so a group may be only a fragment of its pathway.

1. Glycine-cleavage complex, EC 1.4.4.2
   Glycine + H+ + Lipoylprotein S2X → S Aminomethyldihydrolipoylprotein CH6NS2X + CO2  (cytosol)
   Genes: CL_bin_1_GM000652
   KEGG R03425; MetaNetX MNXR100067

2. SERDA
   L-Serine → 2-aminoprop-2-enoate + H2O + H+  (cytosol)
   Genes: CL_bin_1_GM000797

3. APDH
   2-aminoprop-2-enoate + H2O + H+ → Ammonium + Pyruvate  (cytosol)